AGORA2 Acinetobacter calcoaceticus ANC 3811: Vitamin B2 metabolism
Organism: Acinetobacter calcoaceticus ANC 3811
13 reactions and 19 genes.

1. 3,4-Dihydroxy-2-butanone-4-phosphate synthase (DB4PS), EC 4.1.99.12
   D-ribulose 5-phosphate(2-) → 3,4-dihydroxy-2-butanone 4-phosphate + Formate + H+  (cytosol)
   Genes: 1217690.3."2291_6.peg or 1217690.3.3155_6".peg

2. riboflavin synthase (RBFSa), EC 2.5.1.9
   4-(1-D-Ribitylamino)-5-aminouracil + 3,4-dihydroxy-2-butanone 4-phosphate → 6,7-Dimethyl-8-(1-D-ribityl)lumazine + 2 H2O + phosphate  (cytosol)
   Genes: 1217690.3.3154_8.peg

3. riboflavin synthase (RBFSb), EC 2.5.1.9
   2 6,7-Dimethyl-8-(1-D-ribityl)lumazine → 4-(1-D-Ribitylamino)-5-aminouracil + Riboflavin  (cytosol)
   Genes: 1217690.3.2827_10.peg

4. Riboflavin Kinase (RBFK), EC 2.7.1.26
   ATP + Riboflavin → ADP + FMN + H+  (cytosol)
   Genes: 1217690.3.3024_17_19.peg

5. FMN Adenylyltransferase (FMNAT), EC 2.7.7.2
   ATP + FMN + H+ → FAD + Diphosphate  (cytosol)
   Genes: 1217690.3.3024_17_19.peg

6. FMN reductase (FMNRx), EC 1.5.1.29
   FMN + H+ + NADH → Reduced FMN + NAD+  (cytosol)
   Genes: F935_RS16275 or WP_016139885.1

7. diaminohydroxyphosphoribosylaminopryrimidine deaminase (25drapp) (DHPPDA2), EC 3.5.4.26
   2,5-Diamino-6-(ribosylamino)-4-(3H)-pyrimidinone 5-phosphate + H2O + H+ → 5-Amino-6-(5-phosphoribosylamino)uracil + Ammonium  (cytosol)
   Genes: 1217690.3.2829_2_5.peg

8. 5-amino-6-(5-phosphoribosylamino)uracil reductase (APRAUR), EC 1.1.1.193
   5-Amino-6-(5-phosphoribosylamino)uracil + H+ + NADPH → 5-Amino-6-(5-phosphoribitylamino)uracil + NADP+  (cytosol)
   Genes: 1217690.3.2829_2_5.peg

9. pyrimidine phosphatase (PMDPHT), EC 3.1.3.-
   5-Amino-6-(5-phosphoribitylamino)uracil + H2O → 4-(1-D-Ribitylamino)-5-aminouracil + phosphate  (cytosol)
   Genes: WP_016139091.1

10. GTP cyclohydrolase II (GTPCII), EC 3.5.4.25
   GTP + 3 H2O → 2,5-Diamino-6-hydroxy-4-(5-phosphoribosylamino)-pyrimidine + Formate + 2 H+ + Diphosphate  (cytosol)
   Genes: 1217690.3."2464.peg or 1217690.3.3155_6.peg or 1217690.3.3455".peg

11. diaminohydroxyphosphoribosylaminopyrimidine deaminase (DHPPDA), EC 3.5.4.26
   2,5-Diamino-6-hydroxy-4-(5-phosphoribosylamino)-pyrimidine + H2O + H+ → 5-Amino-6-(5-phosphoribosylamino)uracil + Ammonium  (cytosol)
   Genes: (F935_RS14205 and F935_RS14205) or (WP_016139723.1 or F935_RS15360)

12. GTP diphosphokinase (GTPDPK), EC 2.7.6.5
   ATP + GTP → AMP + Guanosine 3-diphosphate 5-triphosphate + H+  (cytosol)
   Genes: F935_RS12450 or F935_RS16960

13. 5-Nucleotidase (dTMP) (NTD5_a), EC 3.1.3.35, 3.1.3.5, 3.1.3.89
   H2O + NMN → phosphate + N-Ribosylnicotinamide  (cytosol)
   Genes: F935_RS00255 or F935_RS06245